Pathway: Bacterial secretion system - Bacillus subtilis QB928
KEGG pathway bsq03070
Organism: Bacillus subtilis QB928 (Prokaryotes > Bacteria > Bacilli > Bacillus)
The steps and any description are KEGG's general ones. This genome's genes are matched to them by orthology.
Class: Environmental Information Processing > Membrane transport

[Genes]
- secDF (B657_27650): Protein-export membrane protein [K12257]
- secE (B657_01000): Preprotein translocase subunit [K03073]
- secG (B657_33630): Preprotein translocase subunit [K03075]
- secY (B657_01360): Preprotein translocase subunit [K03076]
- yrbF (B657_27700): Component of the preprotein translocase [K03210]
- oxaAB (B657_23890): Sec-independent factor for membrane proteininsertion [K03217]
- oxaAA (B657_41040): Sec-independent factor for membrane proteininsertion [K03217]
- secA (B657_35300): Translocase binding subunit (ATPase) [K03070; EC 7.4.2.8]
- ftsY (B657_15950): Signal recognition particle (docking protein) [K03110]
- ffh (B657_15980): Signal recognition particle-like (SRP) GTPase [K03106; EC 3.6.5.4]
- tatAD (B657_02630): Component of the twin-arginine pre-proteintranslocation [K03116]
- tatAY (B657_05980): Component of the twin-arginine pre-proteintranslocation [K03116]
- tatAC (B657_17710): Component of the twin-arginine pre-proteintranslocation [K03116]
- tatCD (B657_02640): Component of the twin-arginine pre-proteintranslocation [K03118]
- tatCY (B657_05990): Component of the twin-arginine pre-proteintranslocation [K03118]
